One subsystem of Model Exported from COBRA Toolbox (emilpaulitz/PCM), a genome-scale metabolic model of an organism or community that the file does not name: 6 reactions and 5 genes.

- S-4-Amino-5-oxopentanoate + 12.1737 prot_G00841 -> 5-Aminolevulinate in the chloroplast. (S)-4-Amino-5-oxopentanoate 4,5-aminomutase (EC 5.4.3.8), encoded by ATJea_3G44400.
- 2 5-Aminolevulinate + 0.671394 prot_G00024 -> 2 H2O, water + H+, proton + Porphobilinogen in the chloroplast. porphobilinogen synthase (EC 4.2.1.24), encoded by ATJea_1G62370.
- H2O, water + 4 Porphobilinogen + 37.9278 prot_G01450 -> Hydroxymethylbilane + 4 Ammonia in the chloroplast. uroporphyrinogen I synthetase d0 (EC 2.5.1.61), encoded by ATJea_5G17080.
- Hydroxymethylbilane + 0.00887047 prot_G00584 -> H2O, water + Uroporphyrinogen_III in the chloroplast. URO-synthase_d0 (EC 4.2.1.75), encoded by ATJea_2G25850.
- H2O, water + Uroporphyrinogen_III + 0.00887047 prot_G00584 -> Hydroxymethylbilane in the chloroplast. URO-synthase_d0 (reversible) (EC 4.2.1.75), encoded by ATJea_2G25850.
- S-4-Amino-5-oxopentanoate + 12.2257 prot_G01327 -> 5-Aminolevulinate in the chloroplast. (S)-4-Amino-5-oxopentanoate 4,5-aminomutase (EC 5.4.3.8), encoded by ATJea_5G62240.

Genes: ATJea_1G62370, ATJea_3G44400, ATJea_5G62240, ATJea_5G17080, ATJea_2G25850

Subsystem: MetaCyc:tetrapyrrole biosynthesis I (from glutamate)